One subsystem of 997890.6 (emmamglass/PATHGENN), a genome-scale metabolic model of Bacteroides uniformis CL03T12C37: 13 reactions and 22 genes.
The model file names no subsystems; reactions are grouped by the subsystem or pathway that their identifiers have in BiGG, VMH, KEGG or MetaCyc, so a group may be only a fragment of its pathway.
Identifiers like bun:Bun01g_24310 are KEGG genes, often of other species, which seem to stand in for this genome's matching genes.

1. Glyoxalase Ii, EC 3.1.2.6
   (R)-S-Lactoylglutathione + H2O <=> D-Lactate + GSH + H+  (cytosol)
   Genes: bun:Bun01g_24310 or pfac:PFJ30894_00361 or tur:AT726_10585 or paej:H70737_11670 or bun:Bun01g_23860 or blr:BRLA_c041140 or bcel:BcellWH2_00530 or pbt:ING2E5B_0911

2. (R)-S-Lactoylglutathione methylglyoxal-lyase (isomerizing), EC 4.4.1.5
   (R)-S-Lactoylglutathione <=> 2-Oxopropanal + GSH  (cytosol)
   Genes: haxi:HAALTHF_01000n or bun:Bun01g_31860 or bun:Bun01g_19980

3. D-Lactate Dehydrogenase, EC 1.1.1.28
   NAD + D-Lactate <=> NADH + Pyruvate + H+  (cytosol)
   Genes: bun:Bun01g_31820

4. ATP:pyruvate, water phosphotransferase, EC 2.7.9.2
   H2O + ATP + Pyruvate => Phosphate + AMP + Phosphoenolpyruvate + 3 H+  (cytosol)
   Genes: tmt:Tmath_0195

5. NTP:pyruvate O2-phosphotransferase, EC 2.7.1.40
   NTP + Pyruvate <=> NDP + Phosphoenolpyruvate + H+  (cytosol)
   Genes: bun:Bun01g_05600

6. Pyruvate Formate Lyase, EC 2.3.1.54
   CoA + Pyruvate <=> Acetyl-CoA + Formate  (cytosol)
   Genes: bun:Bun01g_32440

7. Acetyl Adenylate:Coa Acetyltransferase, EC 6.2.1.1
   CoA + Acetyl adenylate <=> AMP + Acetyl-CoA + H+  (cytosol)
   Genes: rch:RUM_09930 or bun:Bun01g_03060

8. Acetyl-CoA hydrolase, EC 3.1.2.1
   H2O + Acetyl-CoA => CoA + Acetate + H+  (cytosol)
   Genes: aex:Astex_0115

9. ATP:acetate adenylyltransferase, EC 6.2.1.1
   ATP + Acetate => Acetyl adenylate + PPi  (cytosol)
   Genes: rch:RUM_09930 or bun:Bun01g_03060

10. Malate Dehydrogenase (Oxaloacetate Decarboxylating) (Nadp+), EC 1.1.1.40
   L-Malate + NADP <=> NADPH + CO2 + Pyruvate  (cytosol)
   Genes: bun:Bun01g_36800

11. Ppdk, EC 2.7.9.1
   ATP + Phosphate + Pyruvate => PPi + AMP + Phosphoenolpyruvate + 2 H+  (cytosol)
   Genes: bun:Bun01g_24770

12. 'malic' enzyme, EC 1.1.1.38, 1.1.1.39
   NAD + L-Malate <=> NADH + CO2 + Pyruvate  (cytosol)
   Genes: cyi:CBM981_0512

13. Oxaloacetate Carboxy-Lyase (Pyruvate-Forming), EC 1.1.1.38, 1.1.1.40, 4.1.1.112
   Oxaloacetate + H+ => CO2 + Pyruvate  (cytosol)
   Genes: bun:Bun01g_18970

Subsystem: Pyruvate metabolism